KBase model GCF_001693675.1: Glycolysis / Gluconeogenesis
Organism: Streptomyces clavuligerus
19 reactions and 38 genes.
The model file names no subsystems; reactions are grouped by the subsystem or pathway that their identifiers have in BiGG, VMH, KEGG or MetaCyc, so a group may be only a fragment of its pathway.

- ATP + Pyruvate <=> ADP + Phosphoenolpyruvate + H+ in the cytosol. ATP:pyruvate 2-O-phosphotransferase (EC 2.7.1.40), encoded by BB341_RS22075 and BB341_RS07205. KEGG R00200.
- 2-Phospho-D-glycerate <=> H2O + Phosphoenolpyruvate in the cytosol. 2-phospho-D-glycerate hydro-lyase (phosphoenolpyruvate-forming) (EC 4.2.1.11), encoded by BB341_RS17300. KEGG R00658.
- H2O + Salicin-6P => beta-D-Glucose 6-phosphate + Saligenin in the cytosol. Salicin 6-phosphate glucohydrolase (EC 3.2.1.86), encoded by BB341_RS26530. KEGG R05134.
- beta-D-Glucose 6-phosphate <=> D-fructose-6-phosphate in the cytosol. beta-D-Glucose 6-phosphate ketol-isomerase (EC 5.3.1.9), encoded by BB341_RS22350. KEGG R03321.
- ATP + beta-D-Glucose <=> ADP + H+ + beta-D-Glucose 6-phosphate in the cytosol. ATP:beta-D-glucose 6-phosphotransferase (EC 2.7.1.1, 2.7.1.2), encoded by BB341_RS21415 and BB341_RS28990. KEGG R01600.
- D-glucose-6-phosphate <=> beta-D-Glucose 6-phosphate in the cytosol. alpha-D-Glucose 6-phosphate ketol-isomerase (EC 5.1.3.15, 5.3.1.9), encoded by BB341_RS22350. KEGG R02739.
- Oxaloacetate + GTP => CO2 + GDP + Phosphoenolpyruvate in the cytosol. GTP:oxaloacetate carboxy-lyase (adding GTP;phosphoenolpyruvate-forming) (EC 4.1.1.32), encoded by BB341_RS09375. KEGG R00431.
- H2O + Arbutin-6P => Quinol + beta-D-Glucose 6-phosphate in the cytosol. Arbutin 6-phosphate glucohydrolase (EC 3.2.1.86), encoded by BB341_RS26530. KEGG R05133.
- 2-Phospho-D-glycerate <=> 3-Phosphoglycerate in the cytosol. 2-Phospho-D-glycerate 2,3-phosphomutase (EC 5.4.2.1, 5.4.2.11, 5.4.2.12), encoded by BB341_RS12510. KEGG R01518.
- ATP + 3-Phosphoglycerate <=> ADP + 1,3-Bisphospho-D-glycerate in the cytosol. ATP:3-phospho-D-glycerate 1-phosphotransferase (EC 2.7.2.3), encoded by BB341_RS22330. KEGG R01512.
- NAD + Phosphate + Glyceraldehyde3-phosphate <=> NADH + H+ + 1,3-Bisphospho-D-glycerate in the cytosol. D-Glyceraldehyde-3-phosphate:NAD+ oxidoreductase(phosphorylating) (EC 1.2.1.12, 1.2.1.59), encoded by BB341_RS22325. KEGG R01061.
- H2O + 1,3-Bisphospho-D-glycerate => Phosphate + H+ + 3-Phosphoglycerate in the cytosol. 3-Phospho-D-glyceroyl phosphate phosphohydrolase (EC 3.6.1.7), encoded by BB341_RS06290. KEGG R01515.
- NADPH + H+ + 1,3-Bisphospho-D-glycerate => NADP + Phosphate + Glyceraldehyde3-phosphate in the cytosol. D-Glyceraldehyde-3-phosphate:NADP+ oxidoreductase(phosphorylating) (EC 1.2.1.13, 1.2.1.59), encoded by BB341_RS01000. KEGG R01063.
- Glyceraldehyde3-phosphate <=> Glycerone-phosphate in the cytosol. D-glyceraldehyde-3-phosphate aldose-ketose-isomerase (EC 5.3.1.1), encoded by BB341_RS22335. KEGG R01015.
- NAD + Ethanol <=> NADH + H+ + Acetaldehyde in the cytosol. Ethanol:NAD+ oxidoreductase (EC 1.1.1.1, 1.1.1.71), encoded by BB341_RS11490 and BB341_RS03540 and BB341_RS20520 and BB341_RS18880 and BB341_RS09510 and BB341_RS27880. KEGG R00754.
- H2O + NAD + Acetaldehyde => NADH + Acetate + 2 H+ in the cytosol. Acetaldehyde:NAD+ oxidoreductase (EC 1.2.1.3, 1.2.1.5), encoded by BB341_RS11285 and BB341_RS12235 and BB341_RS20450 and BB341_RS09630 and BB341_RS20445 and BB341_RS10145 and BB341_RS09625 and BB341_RS00205. KEGG R00710.
- ATP + CoA + Acetate <=> PPi + AMP + Acetyl-CoA + H+ in the cytosol. Acetate:CoA ligase (AMP-forming) (EC 6.2.1.1), encoded by BB341_RS15725 and BB341_RS04030. KEGG R00235.
- Lipoamide + 2-Hydroxyethyl-ThPP <=> TPP + S-Acetyldihydrolipoamide in the cytosol. 2-(alpha-Hydroxyethyl)thiamine diphosphate:lipoamide (EC 1.2.4.1), encoded by (BB341_RS21120 and BB341_RS20205) or (BB341_RS13605 and BB341_RS13600). KEGG R03270.
- Pyruvate + TPP + H+ => CO2 + 2-Hydroxyethyl-ThPP in the cytosol. pyruvate:thiamin diphosphate acetaldehydetransferase (decarboxylating) (EC 1.2.4.1, 2.2.1.6, 4.1.1.1), encoded by (BB341_RS07810 and BB341_RS06715 and BB341_RS06710 and BB341_RS29460) or (BB341_RS21120 and BB341_RS20205) or (BB341_RS13605 and BB341_RS13600). KEGG R00014.

Genes: BB341_RS21120, BB341_RS20205, BB341_RS13605, BB341_RS13600, BB341_RS22075, BB341_RS07205, BB341_RS26530, BB341_RS22325, BB341_RS11285, BB341_RS12235, BB341_RS20450, BB341_RS09630, BB341_RS20445, BB341_RS10145, BB341_RS09625, BB341_RS00205, BB341_RS09375, BB341_RS22350, BB341_RS22335, BB341_RS21415, BB341_RS28990, BB341_RS22330, BB341_RS12510, BB341_RS06290, BB341_RS11490, BB341_RS03540, BB341_RS20520, BB341_RS18880, BB341_RS09510, BB341_RS27880, BB341_RS07810, BB341_RS06715, BB341_RS06710, BB341_RS29460, BB341_RS17300, BB341_RS15725, BB341_RS04030, BB341_RS01000